One subsystem of AGORA2 Streptococcus mutans SF12, a genome-scale metabolic model of Streptococcus mutans SF12, version 2.01: 97 reactions and 5 genes.

- 10-methyl-undecanoyl-ACP + H+ + Malonyl-[acyl-carrier protein] => 12-methyl-3-oxo-tridecanoyl-ACP + acyl carrier protein + CO2 in the cytosol. 10-methyl-undecanoyl-ACPmalonyl-[acyl-carrier-protein] C-acyltransferase (decarboxylating) (EC 2.3.1.41), encoded by SMU105_RS03695 and SMU105_RS03670. MetaNetX MNXR47572.
- 12-methyl-3-oxo-tridecanoyl-ACP + H+ + NADPH <=> 12-methyl-3-hydroxy-tridecanoyl-ACP + NADP+ in the cytosol. 12-methyl-3-oxo-tridecanoyl-ACPNADP+ oxidoreductase (EC 1.1.1.100), encoded by SMU105_RS03690. MetaNetX MNXR27700.
- 12-methyl-tridecanoyl-ACP + H+ + Malonyl-[acyl-carrier protein] => 14-methyl-3-oxo-pentadecanoyl-ACP + acyl carrier protein + CO2 in the cytosol. 12-methyl-tridecanoyl-ACPmalonyl-[acyl-carrier-protein] C-acyltransferase (decarboxylating) (EC 2.3.1.41), encoded by SMU105_RS03670 and SMU105_RS03695. MetaNetX MNXR47573.
- 14-methyl-3-oxo-pentadecanoyl-ACP + H+ + NADPH <=> 14-methyl-3-hydroxy-pentadecanoyl-ACP + NADP+ in the cytosol. 14-methyl-3-oxo-pentadecanoyl-ACPNADP+ oxidoreductase (EC 1.1.1.100), encoded by SMU105_RS03690. MetaNetX MNXR27704.
- 2-methylpropionyl-ACP,isobutyryl-ACP + H+ + Malonyl-[acyl-carrier protein] => 4-methyl-3-oxo-pentanoyl-ACP + acyl carrier protein + CO2 in the cytosol. 2-methylpropionyl-ACPmalonyl-[acyl-carrier-protein] C-acyltransferase (decarboxylating) (EC 2.3.1.41), encoded by SMU105_RS03670 and SMU105_RS03695. MetaNetX MNXR47568.
- 4-methyl-3-oxo-pentanoyl-ACP + H+ + NADPH <=> 4-methyl-3-hydroxy-pentanoyl-ACP + NADP+ in the cytosol. 4-methyl-3-oxo-pentanoyl-ACPNADP+ oxidoreductase (EC 1.1.1.100), encoded by SMU105_RS03690. MetaNetX MNXR27684.
- 3-methylbutanoyl-ACP,isovaleryl-ACP + H+ + Malonyl-[acyl-carrier protein] => 5-methyl-3-oxo-hexanoyl-ACP + acyl carrier protein + CO2 in the cytosol. 3-methylbutanoyl-ACPmalonyl-[acyl-carrier-protein] C-acyltransferase (decarboxylating) (EC 2.3.1.41), encoded by SMU105_RS03695 and SMU105_RS03670. MetaNetX MNXR47561.
- 5-methyl-3-oxo-hexanoyl-ACP + H+ + NADPH <=> 5-methyl-3-hydroxy-hexanoyl-ACP + NADP+ in the cytosol. 5-methyl-3-oxo-hexanoyl-ACPNADP+ oxidoreductase (EC 1.1.1.100), encoded by SMU105_RS03690. MetaNetX MNXR27659.
- 5-methyl-3-hydroxy-hexanoyl-ACP => 5-methyl-trans-hex-2-enoyl-ACP + H2O in the cytosol. 5-methyl-3-hydroxy-hexanoyl-ACP hydro-lyase (EC 4.2.1.59), no gene assigned. MetaNetX MNXR27660.
- 5-methyl-trans-hex-2-enoyl-ACP + H+ + NADH => 5-methyl-hexanoyl-ACP + NAD+ in the cytosol. 5-methyl-trans-hex-2-enoyl-ACPNAD+ oxidoreductase (A-specific) (EC 1.3.1.9), no gene assigned. MetaNetX MNXR27713.
- 5-methyl-hexanoyl-ACP + H+ + Malonyl-[acyl-carrier protein] => 7-methyl-3-oxo-octanoyl-ACP + acyl carrier protein + CO2 in the cytosol. 5-methyl-hexanoyl-ACPmalonyl-[acyl-carrier-protein] C-acyltransferase (decarboxylating) (EC 2.3.1.41), encoded by SMU105_RS03670 and SMU105_RS03695. MetaNetX MNXR47562.
- 7-methyl-3-oxo-octanoyl-ACP + H+ + NADPH <=> 7-methyl-3-hydroxy-octanoyl-ACP + NADP+ in the cytosol. 7-methyl-3-oxo-octanoyl-ACPNADP+ oxidoreductase (EC 1.1.1.100), encoded by SMU105_RS03690. MetaNetX MNXR27663.
- 7-methyl-3-hydroxy-octanoyl-ACP => 7-methyl-trans-oct-2-enoyl-ACP + H2O in the cytosol. 7-methyl-3-hydroxy-octanoyl-ACP hydro-lyase (EC 4.2.1.59), no gene assigned. MetaNetX MNXR27664.
- 7-methyl-trans-oct-2-enoyl-ACP + H+ + NADH => 7-methyl-octanoyl-ACP + NAD+ in the cytosol. 7-methyl-trans-oct-2-enoyl-ACPNAD+ oxidoreductase (A-specific) (EC 1.3.1.9), no gene assigned. MetaNetX MNXR27714.
- 7-methyl-octanoyl-ACP + H+ + Malonyl-[acyl-carrier protein] => 9-methyl-3-oxo-decanoyl-ACP + acyl carrier protein + CO2 in the cytosol. 7-methyl-octanoyl-ACPmalonyl-[acyl-carrier-protein] C-acyltransferase (decarboxylating) (EC 2.3.1.41), encoded by SMU105_RS03670 and SMU105_RS03695. MetaNetX MNXR47563.
- 9-methyl-3-oxo-decanoyl-ACP + H+ + NADPH <=> 9-methyl-3-hydroxy-decanoyl-ACP + NADP+ in the cytosol. 9-methyl-3-oxo-decanoyl-ACPNADP+ oxidoreductase (EC 1.1.1.100), encoded by SMU105_RS03690. MetaNetX MNXR27667.
- 9-methyl-3-hydroxy-decanoyl-ACP => 9-methyl-trans-dec-2-enoyl-ACP + H2O in the cytosol. 9-methyl-3-hydroxy-decanoyl-ACP hydro-lyase (EC 4.2.1.59), no gene assigned. MetaNetX MNXR27668.
- 9-methyl-trans-dec-2-enoyl-ACP + H+ + NADH => 9-methyl-decanoyl-ACP + NAD+ in the cytosol. 9-methyl-trans-dec-2-enoyl-ACPNAD+ oxidoreductase (A-specific) (EC 1.3.1.9), no gene assigned. MetaNetX MNXR27715.
- 9-methyl-decanoyl-ACP + H+ + Malonyl-[acyl-carrier protein] => 11-methyl-3-oxo-dodecanoyl-ACP + acyl carrier protein + CO2 in the cytosol. 9-methyl-decanoyl-ACPmalonyl-[acyl-carrier-protein] C-acyltransferase (decarboxylating) (EC 2.3.1.41), encoded by SMU105_RS03670 and SMU105_RS03695. MetaNetX MNXR47564.
- 11-methyl-3-oxo-dodecanoyl-ACP + H+ + NADPH <=> 11-methyl-3-hydroxy-dodecanoyl-ACP + NADP+ in the cytosol. 11-methyl-3-oxo-dodecanoyl-ACPNADP+ oxidoreductase (EC 1.1.1.100), encoded by SMU105_RS03690. MetaNetX MNXR27671.
- 11-methyl-3-hydroxy-dodecanoyl-ACP => 11-methyl-trans-dodec-2-enoyl-ACP + H2O in the cytosol. 11-methyl-3-hydroxy-dodecanoyl-ACP hydro-lyase (EC 4.2.1.59), no gene assigned. MetaNetX MNXR27672.
- 11-methyl-trans-dodec-2-enoyl-ACP + H+ + NADH => 11-methyl-dodecanoyl-ACP + NAD+ in the cytosol. 11-methyl-trans-dodec-2-enoyl-ACPNAD+ oxidoreductase (A-specific) (EC 1.3.1.9), no gene assigned. MetaNetX MNXR27716.
- 11-methyl-dodecanoyl-ACP + H+ + Malonyl-[acyl-carrier protein] => 13-methyl-3-oxo-tetra-decanoyl-ACP + acyl carrier protein + CO2 in the cytosol. 11-methyl-dodecanoyl-ACPmalonyl-[acyl-carrier-protein] C-acyltransferase (decarboxylating) (EC 2.3.1.41), encoded by SMU105_RS03670 and SMU105_RS03695. MetaNetX MNXR47565.
- 13-methyl-3-oxo-tetra-decanoyl-ACP + H+ + NADPH <=> 13-methyl-3-hydroxy-tetra-decanoyl-ACP + NADP+ in the cytosol. 13-methyl-3-oxo-tetra-decanoyl-ACPNADP+ oxidoreductase (EC 1.1.1.100), encoded by SMU105_RS03690. MetaNetX MNXR27675.
- 13-methyl-3-hydroxy-tetra-decanoyl-ACP => 13-methyl-trans-tetra-dec-2-enoyl-ACP + H2O in the cytosol. 13-methyl-3-hydroxy-tetra-decanoyl-ACP hydro-lyase (EC 4.2.1.59), no gene assigned. MetaNetX MNXR27676.
- 13-methyl-trans-tetra-dec-2-enoyl-ACP + H+ + NADH => 13-methyl-tetra-decanoyl-ACP + NAD+ in the cytosol. 13-methyl-trans-tetra-dec-2-enoyl-ACPNAD+ oxidoreductase (A-specific) (EC 1.3.1.9), no gene assigned. MetaNetX MNXR27717.
- 13-methyl-tetra-decanoyl-ACP + H+ + Malonyl-[acyl-carrier protein] => 15-methyl-3-oxo-hexa-decanoyl-ACP + acyl carrier protein + CO2 in the cytosol. 13-methyl-tetra-decanoyl-ACPmalonyl-[acyl-carrier-protein] C-acyltransferase (decarboxylating) (EC 2.3.1.41), encoded by SMU105_RS03695 and SMU105_RS03670. MetaNetX MNXR47566.
- 15-methyl-3-oxo-hexa-decanoyl-ACP + H+ + NADPH <=> 15-methyl-3-hydroxy-hexa-decanoyl-ACP + NADP+ in the cytosol. 15-methyl-3-oxo-hexa-decanoyl-ACPNADP+ oxidoreductase (EC 1.1.1.100), encoded by SMU105_RS03690. MetaNetX MNXR27679.
- 15-methyl-3-hydroxy-hexa-decanoyl-ACP => 15-methyl-trans-hexa-dec-2-enoyl-ACP + H2O in the cytosol. 15-methyl-3-hydroxy-hexa-decanoyl-ACP hydro-lyase (EC 4.2.1.59), no gene assigned. MetaNetX MNXR27680.
- 15-methyl-trans-hexa-dec-2-enoyl-ACP + H+ + NADH => 15-methyl-hexa-decanoyl-ACP + NAD+ in the cytosol. 15-methyl-trans-hexa-dec-2-enoyl-ACPNAD+ oxidoreductase (A-specific) (EC 1.3.1.9), no gene assigned. MetaNetX MNXR27718.
- 2-methylbutanoyl-ACP,2-methylbutyryl-ACP + H+ + Malonyl-[acyl-carrier protein] => 4-methyl-3-oxo-hexanoyl-ACP + acyl carrier protein + CO2 in the cytosol. 4-methyl-3-oxo-hexanoyl-ACPmalonyl-[acyl-carrier-protein] C-acyltransferase (decarboxylating) (EC 2.3.1.41), encoded by SMU105_RS03670 and SMU105_RS03695. MetaNetX MNXR47554.
- 4-methyl-3-oxo-hexanoyl-ACP + H+ + NADPH <=> 4-methyl-3-hydroxy-hexanoyl-ACP + NADP+ in the cytosol. 4-methyl-3-oxo-hexanoyl-ACPNADP+ oxidoreductase (EC 1.1.1.100), encoded by SMU105_RS03690. MetaNetX MNXR27634.
- 4-methyl-3-hydroxy-hexanoyl-ACP => 4-methyl-trans-hex-2-enoyl-ACP + H2O in the cytosol. 4-methyl-3-hydroxy-hexanoyl-ACP hydro-lyase (EC 4.2.1.59), no gene assigned. MetaNetX MNXR27635.
- 4-methyl-trans-hex-2-enoyl-ACP + H+ + NADH => 4-methyl-hexanoyl-ACP + NAD+ in the cytosol. 4-methyl-trans-hex-2-enoyl-ACPNAD+ oxidoreductase (A-specific) (EC 1.3.1.9), no gene assigned. MetaNetX MNXR27707.
- 4-methyl-hexanoyl-ACP + H+ + Malonyl-[acyl-carrier protein] => 6-methyl-3-oxo-octanoyl-ACP + acyl carrier protein + CO2 in the cytosol. 4-methyl-hexanoyl-ACPmalonyl-[acyl-carrier-protein] C-acyltransferase (decarboxylating) (EC 2.3.1.41), encoded by SMU105_RS03695 and SMU105_RS03670. MetaNetX MNXR47555.
- 6-methyl-3-oxo-octanoyl-ACP + H+ + NADPH <=> 6-methyl-3-hydroxy-octanoyl-ACP + NADP+ in the cytosol. 6-methyl-3-oxo-octanoyl-ACPNADP+ oxidoreductase (EC 1.1.1.100), encoded by SMU105_RS03690. MetaNetX MNXR27638.
- 6-methyl-3-hydroxy-octanoyl-ACP => 6-methyl-trans-oct-2-enoyl-ACP + H2O in the cytosol. 6-methyl-3-hydroxy-octanoyl-ACP hydro-lyase (EC 4.2.1.59), no gene assigned. MetaNetX MNXR27639.
- 6-methyl-trans-oct-2-enoyl-ACP + H+ + NADH => 6-methyl-octanoyl-ACP + NAD+ in the cytosol. 6-methyl-trans-oct-2-enoyl-ACPNAD+ oxidoreductase (A-specific) (EC 1.3.1.9), no gene assigned. MetaNetX MNXR27708.
- 6-methyl-octanoyl-ACP + H+ + Malonyl-[acyl-carrier protein] => 8-methyl-3-oxo-decanoyl-ACP + acyl carrier protein + CO2 in the cytosol. 6-methyl-octanoyl-ACPmalonyl-[acyl-carrier-protein] C-acyltransferase (decarboxylating) (EC 2.3.1.41), encoded by SMU105_RS03670 and SMU105_RS03695. MetaNetX MNXR47556.
- 8-methyl-3-oxo-decanoyl-ACP + H+ + NADPH <=> 8-methyl-3-hydroxy-decanoyl-ACP + NADP+ in the cytosol. 8-methyl-3-oxo-decanoyl-ACPNADP+ oxidoreductase (EC 1.1.1.100), encoded by SMU105_RS03690. MetaNetX MNXR27642.
- 8-methyl-3-hydroxy-decanoyl-ACP => 8-methyl-trans-dec-2-enoyl-ACP + H2O in the cytosol. 8-methyl-3-hydroxy-decanoyl-ACP hydro-lyase (EC 4.2.1.59), no gene assigned. MetaNetX MNXR27643.
- 8-methyl-trans-dec-2-enoyl-ACP + H+ + NADH => 8-methyl-decanoyl-ACP + NAD+ in the cytosol. 8-methyl-trans-dec-2-enoyl-ACPNAD+ oxidoreductase (A-specific) (EC 1.3.1.9), no gene assigned. MetaNetX MNXR27709.
- 8-methyl-decanoyl-ACP + H+ + Malonyl-[acyl-carrier protein] => 10-methyl-3-oxo-dodecanoyl-ACP + acyl carrier protein + CO2 in the cytosol. 8-methyl-decanoyl-ACPmalonyl-[acyl-carrier-protein] C-acyltransferase (decarboxylating) (EC 2.3.1.41), encoded by SMU105_RS03695 and SMU105_RS03670. MetaNetX MNXR47557.
- 10-methyl-3-oxo-dodecanoyl-ACP + H+ + NADPH <=> 10-methyl-3-hydroxy-dodecanoyl-ACP + NADP+ in the cytosol. 10-methyl-3-oxo-dodecanoyl-ACPNADP+ oxidoreductase (EC 1.1.1.100), encoded by SMU105_RS03690. MetaNetX MNXR27646.
- 10-methyl-3-hydroxy-dodecanoyl-ACP => 10-methyl-trans-dodec-2-enoyl-ACP + H2O in the cytosol. 10-methyl-3-hydroxy-dodecanoyl-ACP hydro-lyase (EC 4.2.1.59), no gene assigned. MetaNetX MNXR27647.
- 10-methyl-trans-dodec-2-enoyl-ACP + H+ + NADH => 10-methyl-dodecanoyl-ACP + NAD+ in the cytosol. 10-methyl-trans-dodec-2-enoyl-ACPNAD+ oxidoreductase (A-specific) (EC 1.3.1.9), no gene assigned. MetaNetX MNXR27710.
- 10-methyl-dodecanoyl-ACP + H+ + Malonyl-[acyl-carrier protein] => 12-methyl-3-oxo-tetra-decanoyl-ACP + acyl carrier protein + CO2 in the cytosol. 10-methyl-dodecanoyl-ACPmalonyl-[acyl-carrier-protein] C-acyltransferase (decarboxylating) (EC 2.3.1.41), encoded by SMU105_RS03670 and SMU105_RS03695. MetaNetX MNXR47558.
- 12-methyl-3-oxo-tetra-decanoyl-ACP + H+ + NADPH <=> 12-methyl-3-hydroxy-tetra-decanoyl-ACP + NADP+ in the cytosol. 12-methyl-3-oxo-tetra-decanoyl-ACPNADP+ oxidoreductase (EC 1.1.1.100), encoded by SMU105_RS03690. MetaNetX MNXR27650.
- 12-methyl-3-hydroxy-tetra-decanoyl-ACP => 12-methyl-trans-tetra-dec-2-enoyl-ACP + H2O in the cytosol. 12-methyl-3-hydroxy-tetra-decanoyl-ACP hydro-lyase (EC 4.2.1.59), no gene assigned. MetaNetX MNXR27651.
- 12-methyl-trans-tetra-dec-2-enoyl-ACP + H+ + NADH => 12-methyl-tetra-decanoyl-ACP + NAD+ in the cytosol. 12-methyl-trans-tetra-dec-2-enoyl-ACPNAD+ oxidoreductase (A-specific) (EC 1.3.1.9), no gene assigned. MetaNetX MNXR27711.
- 12-methyl-tetra-decanoyl-ACP + H+ + Malonyl-[acyl-carrier protein] => 14-methyl-3-oxo-hexa-decanoyl-ACP + acyl carrier protein + CO2 in the cytosol. 12-methyl-tetra-decanoyl-ACPmalonyl-[acyl-carrier-protein] C-acyltransferase (decarboxylating) (EC 2.3.1.41), encoded by SMU105_RS03695 and SMU105_RS03670. MetaNetX MNXR47559.
- 14-methyl-3-oxo-hexa-decanoyl-ACP + H+ + NADPH <=> 14-methyl-3-hydroxy-hexa-decanoyl-ACP + NADP+ in the cytosol. 14-methyl-3-oxo-hexa-decanoyl-ACPNADP+ oxidoreductase (EC 1.1.1.100), encoded by SMU105_RS03690. MetaNetX MNXR27654.
- 14-methyl-3-hydroxy-hexa-decanoyl-ACP => 14-methyl-trans-hexa-dec-2-enoyl-ACP + H2O in the cytosol. 14-methyl-3-hydroxy-hexa-decanoyl-ACP hydro-lyase (EC 4.2.1.59), no gene assigned. MetaNetX MNXR27655.
- 14-methyl-trans-hexa-dec-2-enoyl-ACP + H+ + NADH => 14-methyl-hexa-decanoyl-ACP + NAD+ in the cytosol. 14-methyl-trans-hexa-dec-2-enoyl-ACPNAD+ oxidoreductase (A-specific) (EC 1.3.1.9), no gene assigned. MetaNetX MNXR27712.
- 4-methyl-pentanoyl-ACP + H+ + Malonyl-[acyl-carrier protein] => 6-methyl-3-oxo-heptanoyl-ACP + acyl carrier protein + CO2 in the cytosol. 4-methyl-pentanoyl-ACPmalonyl-[acyl-carrier-protein] C-acyltransferase (decarboxylating) (EC 2.3.1.41), encoded by SMU105_RS03670 and SMU105_RS03695. MetaNetX MNXR47569.
- 6-methyl-3-oxo-heptanoyl-ACP + H+ + NADPH <=> 6-methyl-3-hydroxy-heptanoyl-ACP + NADP+ in the cytosol. 6-methyl-3-oxo-heptanoyl-ACPNADP+ oxidoreductase (EC 1.1.1.100), encoded by SMU105_RS03690. MetaNetX MNXR27688.
- 6-methyl-heptanoyl-ACP + H+ + Malonyl-[acyl-carrier protein] => 8-methyl-3-oxo-nonanoyl-ACP + acyl carrier protein + CO2 in the cytosol. 6-methyl-heptanoyl-ACPmalonyl-[acyl-carrier-protein] C-acyltransferase (decarboxylating) (EC 2.3.1.41), encoded by SMU105_RS03670 and SMU105_RS03695. MetaNetX MNXR47570.
- 8-methyl-3-oxo-nonanoyl-ACP + H+ + NADPH <=> 8-methyl-3-hydroxy-nonanoyl-ACP + NADP+ in the cytosol. 8-methyl-3-oxo-nonanoyl-ACPNADP+ oxidoreductase (EC 1.1.1.100), encoded by SMU105_RS03690. MetaNetX MNXR27692.
- 8-methyl-nonanoyl-ACP + H+ + Malonyl-[acyl-carrier protein] => 10-methyl-3-oxo-undecanoyl-ACP + acyl carrier protein + CO2 in the cytosol. 8-methyl-nonanoyl-ACPmalonyl-[acyl-carrier-protein] C-acyltransferase (decarboxylating) (EC 2.3.1.41), encoded by SMU105_RS03670 and SMU105_RS03695. MetaNetX MNXR47571.
- 10-methyl-3-oxo-undecanoyl-ACP + H+ + NADPH <=> 10-methyl-3-hydroxy-undecanoyl-ACP + NADP+ in the cytosol. 10-methyl-3-oxo-undecanoyl-ACPNADP+ oxidoreductase (EC 1.1.1.100), encoded by SMU105_RS03690. MetaNetX MNXR27696.
- Acetyl-ACP + H+ + Malonyl-[acyl-carrier protein] => acyl carrier protein + Acetoacetyl-ACP + CO2 in the cytosol. beta-ketoacyl-ACP synthase (EC 2.3.1.41), encoded by SMU105_RS03695 and SMU105_RS03670. MetaNetX MNXR83172.
- Acetoacetyl-ACP + H+ + NADPH <=> (3R)-3-Hydroxyacyl-[acyl-carrier protein] + NADP+ in the cytosol. 3-oxoacyl-[acyl-carrier-protein] reductase (n-C4:0) (EC 1.1.1.100), encoded by SMU105_RS03690. MetaNetX MNXR74285.
- (3R)-3-Hydroxyacyl-[acyl-carrier protein] => But-2-enoyl-[acyl-carrier protein] + H2O in the cytosol. 3-hydroxyacyl-[acyl-carrier-protein] dehydratase (n-C4:0) (EC 4.2.1.59), no gene assigned. MetaNetX MNXR71008.
- But-2-enoyl-[acyl-carrier protein] + H+ + NADH => Butyryl-ACP (n-C4:0ACP) + NAD+ in the cytosol. enoyl-[acyl-carrier-protein] reductase (NADH) (n-C4:0) (EC 1.3.1.9), no gene assigned.
- Butyryl-ACP (n-C4:0ACP) + H+ + Malonyl-[acyl-carrier protein] => 3-Oxohexanoyl-[acyl-carrier protein] + acyl carrier protein + CO2 in the cytosol. 3-oxoacyl-[acyl-carrier-protein] synthase (n-C6:0) (EC 2.3.1.41), encoded by SMU105_RS03695 and SMU105_RS03670. MetaNetX MNXR81385.
- 3-Oxohexanoyl-[acyl-carrier protein] + H+ + NADPH <=> (R)-3-Hydroxyhexanoyl-[acyl-carrier protein] + NADP+ in the cytosol. 3-oxoacyl-[acyl-carrier-protein] reductase (n-C6:0) (EC 1.1.1.100), encoded by SMU105_RS03690. MetaNetX MNXR68190.
- (R)-3-Hydroxyhexanoyl-[acyl-carrier protein] => H2O + trans-Hex-2-enoyl-[acyl-carrier protein] in the cytosol. 3-hydroxyacyl-[acyl-carrier-protein] dehydratase (n-C6:0) (EC 4.2.1.59), no gene assigned. MetaNetX MNXR68177.
- H+ + NADH + trans-Hex-2-enoyl-[acyl-carrier protein] => Hexanoyl-ACP (n-C6:0ACP) + NAD+ in the cytosol. enoyl-[acyl-carrier-protein] reductase (NADH) (n-C6:0) (EC 1.3.1.9), no gene assigned. MetaNetX MNXR68780.
- H+ + Hexanoyl-ACP (n-C6:0ACP) + Malonyl-[acyl-carrier protein] => 3-Oxooctanoyl-[acyl-carrier protein] + acyl carrier protein + CO2 in the cytosol. 3-oxoacyl-[acyl-carrier-protein] synthase (n-C8:0) (EC 2.3.1.41), encoded by SMU105_RS03695 and SMU105_RS03670. MetaNetX MNXR81386.
- 3-Oxooctanoyl-[acyl-carrier protein] + H+ + NADPH <=> (R)-3-Hydroxyoctanoyl-[acyl-carrier protein] + NADP+ in the cytosol. 3-oxoacyl-[acyl-carrier-protein] reductase (n-C8:0) (EC 1.1.1.100), encoded by SMU105_RS03690. MetaNetX MNXR68191.
- (R)-3-Hydroxyoctanoyl-[acyl-carrier protein] => H2O + trans-Oct-2-enoyl-[acyl-carrier protein] in the cytosol. 3-hydroxyacyl-[acyl-carrier-protein] dehydratase (n-C8:0) (EC 4.2.1.59), no gene assigned. MetaNetX MNXR68178.
- H+ + NADH + trans-Oct-2-enoyl-[acyl-carrier protein] => NAD+ + Octanoyl-ACP (n-C8:0ACP) in the cytosol. enoyl-[acyl-carrier-protein] reductase (NADH) (n-C8:0) (EC 1.3.1.9), no gene assigned. MetaNetX MNXR68782.
- H+ + Malonyl-[acyl-carrier protein] + Octanoyl-ACP (n-C8:0ACP) => 3-Oxodecanoyl-[acyl-carrier protein] + acyl carrier protein + CO2 in the cytosol. 3-oxoacyl-[acyl-carrier-protein] synthase (n-C10:0) (EC 2.3.1.41), encoded by SMU105_RS03670 and SMU105_RS03695. MetaNetX MNXR81380.
- 3-Oxodecanoyl-[acyl-carrier protein] + H+ + NADPH <=> (R)-3-Hydroxydecanoyl-[acyl-carrier protein] + NADP+ in the cytosol. 3-oxoacyl-[acyl-carrier-protein] reductase (n-C10:0) (EC 1.1.1.100), encoded by SMU105_RS03690. MetaNetX MNXR68183.
- (R)-3-Hydroxydecanoyl-[acyl-carrier protein] => H2O + trans-Dec-2-enoyl-[acyl-carrier protein] in the cytosol. 3-hydroxyacyl-[acyl-carrier-protein] dehydratase (n-C10:0) (EC 4.2.1.59), no gene assigned. MetaNetX MNXR68167.
- H+ + NADH + trans-Dec-2-enoyl-[acyl-carrier protein] => Decanoyl-ACP (n-C10:0ACP) + NAD+ in the cytosol. enoyl-[acyl-carrier-protein] reductase (NADH) (n-C10:0) (EC 1.3.1.9), no gene assigned. MetaNetX MNXR68768.
- Decanoyl-ACP (n-C10:0ACP) + H+ + Malonyl-[acyl-carrier protein] => 3-Oxododecanoyl-[acyl-carrier protein] + acyl carrier protein + CO2 in the cytosol. 3-oxoacyl-[acyl-carrier-protein] synthase (n-C12:0) (EC 2.3.1.41), encoded by SMU105_RS03695 and SMU105_RS03670. MetaNetX MNXR81381.
- 3-Oxododecanoyl-[acyl-carrier protein] + H+ + NADPH <=> (R)-3-Hydroxydodecanoyl-[acyl-carrier protein] + NADP+ in the cytosol. 3-oxoacyl-[acyl-carrier-protein] reductase (n-C12:0) (EC 1.1.1.100), encoded by SMU105_RS03690. MetaNetX MNXR68184.
- (R)-3-Hydroxydodecanoyl-[acyl-carrier protein] => H2O + trans-Dodec-2-enoyl-[acyl-carrier protein] in the cytosol. 3-hydroxyacyl-[acyl-carrier-protein] dehydratase (n-C12:0) (EC 4.2.1.59), no gene assigned. MetaNetX MNXR68168.
- H+ + NADH + trans-Dodec-2-enoyl-[acyl-carrier protein] => Dodecanoyl-ACP (n-C12:0ACP) + NAD+ in the cytosol. enoyl-[acyl-carrier-protein] reductase (NADH) (n-C12:0) (EC 1.3.1.9), no gene assigned. MetaNetX MNXR68770.
- Dodecanoyl-ACP (n-C12:0ACP) + H+ + Malonyl-[acyl-carrier protein] => 3-Oxotetradecanoyl-[acyl-carrier protein] + acyl carrier protein + CO2 in the cytosol. 3-oxoacyl-[acyl-carrier-protein] synthase (n-C14:0) (EC 2.3.1.41), encoded by SMU105_RS03670 and SMU105_RS03695. MetaNetX MNXR81382.
- 3-Oxotetradecanoyl-[acyl-carrier protein] + H+ + NADPH <=> (R)-3-Hydroxytetradecanoyl-[acyl-carrier protein] + NADP+ in the cytosol. 3-oxoacyl-[acyl-carrier-protein] reductase (n-C14:0) (EC 1.1.1.100), encoded by SMU105_RS03690. MetaNetX MNXR68185.
- (R)-3-Hydroxytetradecanoyl-[acyl-carrier protein] => H2O + trans-Tetradec-2-enoyl-[acyl-carrier protein] in the cytosol. 3-hydroxyacyl-[acyl-carrier-protein] dehydratase (n-C14:0) (EC 4.2.1.59), no gene assigned. MetaNetX MNXR68170.
- H+ + NADH + trans-Tetradec-2-enoyl-[acyl-carrier protein] => Myristoyl-ACP (n-C14:0ACP) + NAD+ in the cytosol. enoyl-[acyl-carrier-protein] reductase (NADH) (n-C14:0) (EC 1.3.1.9), no gene assigned. MetaNetX MNXR68773.
- H+ + Malonyl-[acyl-carrier protein] + Myristoyl-ACP (n-C14:0ACP) => 3-Oxohexadecanoyl-[acyl-carrier protein] + acyl carrier protein + CO2 in the cytosol. 3-oxoacyl-[acyl-carrier-protein] synthase (n-C16:0) (EC 2.3.1.41), encoded by SMU105_RS03695 and SMU105_RS03670. MetaNetX MNXR81383.
- 3-Oxohexadecanoyl-[acyl-carrier protein] + H+ + NADPH <=> R-3-hydroxypalmitoyl-[acyl-carrier protein] + NADP+ in the cytosol. 3-oxoacyl-[acyl-carrier-protein] reductase (n-C16:0) (EC 1.1.1.100), encoded by SMU105_RS03690. MetaNetX MNXR68186.
- R-3-hydroxypalmitoyl-[acyl-carrier protein] => H2O + trans-Hexadec-2-enoyl-[acyl-carrier protein] in the cytosol. 3-hydroxyacyl-[acyl-carrier-protein] dehydratase (n-C16:0) (EC 4.2.1.59), no gene assigned. MetaNetX MNXR68172.
- H+ + NADH + trans-Hexadec-2-enoyl-[acyl-carrier protein] => NAD+ + Palmitoyl-ACP (n-C16:0ACP) in the cytosol. enoyl-[acyl-carrier-protein] reductase (NADH) (n-C16:0) (EC 1.3.1.9), no gene assigned. MetaNetX MNXR74372.
- H+ + Malonyl-[acyl-carrier protein] + Palmitoyl-ACP (n-C16:0ACP) => 3-Oxooctadecanoyl-[acyl-carrier protein] + acyl carrier protein + CO2 in the cytosol. 3-oxoacyl-[acyl-carrier-protein] synthase (n-C18:0) (EC 2.3.1.41), encoded by SMU105_RS03670 and SMU105_RS03695. MetaNetX MNXR79893.
- 3-Oxooctadecanoyl-[acyl-carrier protein] + H+ + NADPH <=> (R)-3-Hydroxyoctadecanoyl-[acyl-carrier protein] + NADP+ in the cytosol. 3-oxoacyl-[acyl-carrier-protein] reductase (n-C18:0) (EC 1.1.1.100), encoded by SMU105_RS03690. MetaNetX MNXR27735.
- (R)-3-Hydroxyoctadecanoyl-[acyl-carrier protein] => H2O + trans-octadec-2-enoyl-[acyl-carrier protein] in the cytosol. 3-hydroxyacyl-[acyl-carrier-protein] dehydratase (n-C18:0) (EC 4.2.1.59), no gene assigned. MetaNetX MNXR27736.
- H+ + NADH + trans-octadec-2-enoyl-[acyl-carrier protein] => NAD+ + Octadecanoyl-ACP (n-C18:0ACP) in the cytosol. enoyl-[acyl-carrier-protein] reductase (NADH) (n-C18:0) (EC 1.3.1.9), no gene assigned. MetaNetX MNXR27738.
- docosanoylcoa + H2O <=> CoA + Behenic acid + H+ in the cytosol. Palmitoyl Coenzyme A Hydrolase, encoded by WP_002268315.1 or SMU105_RS01200. MetaNetX MNXR103463.
- H2O + tetracosanoyl-CoA (n-C24:0CoA) <=> CoA + H+ + lignocerate in the cytosol. Palmitoyl Coenzyme A Hydrolase (EC 3.1.2.2), encoded by SMU105_RS01200 or WP_002268315.1.
- H2O + nervonyl coenzyme A <=> CoA + H+ + nervonate in the cytosol. RE3237, encoded by SMU105_RS01200 or WP_002268315.1. MetaNetX MNXR103843.
- 11-cis-eicosenoyl-CoA + H2O <=> Eicosenoic acid + CoA + H+ in the cytosol. RE3238, encoded by WP_002268315.1 or SMU105_RS01200. MetaNetX MNXR103844.
- cis-13-docosenoyl-CoA + H2O <=> CoA + docosenoic acid (C22:1) + H+ in the cytosol. RE3239, encoded by SMU105_RS01200 or WP_002268315.1. MetaNetX MNXR103845.

Subsystem: Fatty acid synthesis